One subsystem of Generic genome-scale metabolic model of Homo sapiens (jyryu3161/troppo), a genome-scale metabolic model of Homo sapiens: 4 reactions and 3 genes.

reaction | equation | compartment | EC | gene rule | PMID
HMR_8662 | CoA + GTP + itaconate <=> GDP + itaconyl-CoA + Pi | mitochondria | 6.2.1.5 | (SUCLG1 and SUCLG2) or (SUCLA2 and SUCLG1) | -
HMR_8663 | ADP + itaconyl-CoA + Pi <=> ATP + CoA + itaconate | mitochondria | 6.2.1.5 | (SUCLG1 and SUCLG2) or (SUCLA2 and SUCLG1) | -
HMR_8667 | ADP + mesaconyl-CoA + Pi <=> ATP + CoA + mesaconate | mitochondria | 6.2.1.5 | (SUCLG1 and SUCLG2) or (SUCLA2 and SUCLG1) | -
HMR_8668 | CoA + GTP + mesaconate <=> GDP + mesaconyl-CoA + Pi | mitochondria | 6.2.1.5 | (SUCLG1 and SUCLG2) or (SUCLA2 and SUCLG1) | -

Genes: SUCLG1, SUCLG2, SUCLA2

Subsystem: C5-branched dibasic acid metabolism